# Peroxisome - Cupriavidus necator H16
KEGG pathway reh04146
Organism: Cupriavidus necator H16 (Prokaryotes > Bacteria > Betaproteobacteria > Cupriavidus)
The steps and any description are KEGG's general ones. This genome's genes are matched to them by orthology.
Class: Cellular Processes > Transport and catabolism

Genes
  icd1 (H16_A3056): isocitrate dehydrogenase [NADP] [K00031; EC 1.1.1.42]
  icd2 (H16_B1931): isocitrate dehydrogenase [NADP] [K00031; EC 1.1.1.42]
  h16_B1197 (H16_B1197): alkyldihydroxyacetonephosphate synthase [K00803; EC 2.5.1.26]
  h16_B1170 (H16_B1170): aminotransferase class-V [K00830; EC 2.6.1.44, 2.6.1.45, 2.6.1.51]
  mcd (H16_A2981): Malonyl-CoA decarboxylase Malonyl-CoA decarboxylase [K01578; EC 4.1.1.9]
  h16_A0186 (H16_A0186): Hydroxymethylglutaryl-CoA lyase [K01640; EC 4.1.3.4]
  mvaB (H16_A1235): Hydroxymethylglutaryl-CoA lyase [K01640; EC 4.1.3.4]
  h16_A1547 (H16_A1547): Hydroxymethylglutaryl-CoA lyase [K01640; EC 4.1.3.4]
  hmgL1 (H16_A2385): Hydroxymethylglutaryl-CoA lyase [K01640; EC 4.1.3.4]
  h16_B0615 (H16_B0615): HMG-like protein [K01640; EC 4.1.3.4]
  hmgL2 (H16_B2494): Hydroxymethylglutaryl-CoA lyase [K01640; EC 4.1.3.4]
  caiB (H16_A0534): Predicted L-carnitine dehydratase/alpha-methylacyl-CoA racemase [K01796; EC 5.1.99.4]
  h16_A2145 (H16_A2145): predicted alpha-methylacyl-CoA racemase [K01796; EC 5.1.99.4]
  h16_B0390 (H16_B0390): Acyl-CoA transferase [K01796; EC 5.1.99.4]
  h16_B1749 (H16_B1749): predicted acyl-CoA transferase/carnitine dehydratase [K01796; EC 5.1.99.4]
  h16_A0285 (H16_A0285): Long-chain acyl-CoA synthetase (AMP-forming) [K01897; EC 6.2.1.3]
  h16_A1295 (H16_A1295): Acyl-CoA synthetase (AMP-forming)/AMP-acid ligase II [K01897; EC 6.2.1.3]
  h16_A2150 (H16_A2150): Long-chain-fatty-acid--CoA ligase [K01897; EC 6.2.1.3]
  h16_A2947 (H16_A2947): long chain fatty acid-CoA ligase [K01897; EC 6.2.1.3]
  fadD3 (H16_A3288): Long-chain-fatty-acid-CoA ligase [K01897; EC 6.2.1.3]
  h16_A3351 (H16_A3351): Long-chain-fatty-acid-CoA ligase [K01897; EC 6.2.1.3]
  h16_B0677 (H16_B0677): Acyl-CoA synthetase (AMP-forming)/AMP-acid ligase II [K01897; EC 6.2.1.3]
  h16_B1373 (H16_B1373): Acyl-CoA synthetase (AMP-forming)/AMP-acid ligase II [K01897; EC 6.2.1.3]
  fadD1 (PHG399): putative long-chain-fatty-acid-CoA ligase [K01897; EC 6.2.1.3]
  katE1 (H16_A3109): Catalase [K03781; EC 1.11.1.6]
  katE2 (H16_B1428): Catalase [K03781; EC 1.11.1.6]
  sodA (H16_A0610): superoxide dismutase [K04564; EC 1.15.1.1]
  h16_B1110 (H16_B1110): Copper-Zinc superoxide dismutase [K04565; EC 1.15.1.1]
